Benzoate degradation in Klebsiella oxytoca KCTC 1686
Subsystem of AGORA 1.03 Klebsiella oxytoca KCTC 1686, a genome-scale metabolic model of Klebsiella oxytoca KCTC 1686. It holds 7 reactions and 12 genes.

- 2-Hydroxymuconate <-> 4-Oxalocrotonate in the cytosol. 4-oxalocrotonate tautomerase, encoded by g.23273.CDS.4148 or g.23273.CDS.4960.
- Protocatechuate + O2 <-> 3-Carboxy-cis,cis-muconate + 2 H+ in the cytosol. protocatechuate 3,4-dioxygenase, encoded by g.23273.CDS.3568 or g.23273.CDS.3354.
- 2-Carboxy-2,5-dihydro-5-oxofuran-2-acetate <-> 3-Carboxy-cis,cis-muconate + H+ in the cytosol. 2-Carboxy-2,5-dihydro-5-oxofuran-2-acetate lyase (decyclizing), encoded by g.23273.CDS.4135.
- CoA + 3-Oxoadipyl-CoA -> Acetyl-CoA + Succinyl-CoA in the cytosol. 3-oxoadipyl-CoA thiolase (EC 2.3.1.16, 2.3.1.174), no gene assigned.
- 2-Carboxy-2,5-dihydro-5-oxofuran-2-acetate + H+ -> 5-Oxo-4,5-dihydrofuran-2-acetate + CO2 in the cytosol. 4-carboxymuconolactone decarboxylase (EC 4.1.1.44), encoded by g.23273.CDS.237 or g.23273.CDS.4688 or g.23273.CDS.4001 or g.23273.CDS.4790 or g.23273.CDS.1463.
- 5-Oxo-4,5-dihydrofuran-2-acetate + H2O -> 3-Oxoadipate + H+ in the cytosol. 3-oxoadipate enol-lactone hydrolase (EC 3.1.1.24), encoded by g.23273.CDS.4341.
- cis,cis-Muconate + H+ <-> mucolactone in the cytosol. muconate cycloisomerase (EC 5.5.1.1), encoded by g.23273.CDS.3520.

Genes: g.23273.CDS.4148, g.23273.CDS.4960, g.23273.CDS.3568, g.23273.CDS.3354, g.23273.CDS.237, g.23273.CDS.4688, g.23273.CDS.4001, g.23273.CDS.4790, g.23273.CDS.1463, g.23273.CDS.3520, g.23273.CDS.4341, g.23273.CDS.4135